1338.85 (emmamglass/PATHGENN): D-Glutamine and D-glutamate metabolism
Organism: Streptococcus intermedius
3 reactions and 4 genes.
The model file names no subsystems; reactions are grouped by the subsystem or pathway that their identifiers have in BiGG, VMH, KEGG or MetaCyc, so a group may be only a fragment of its pathway.
The model names genes by KEGG entries, such as sib:SIR_0373. These are probably homologs, not this organism's own genes.

1. Glutamate Racemase, EC 5.1.1.3
   L-Glutamate ⇌ D-Glutamate  (cytosol)
   Genes: sib:SIR_0373

2. UDP-N-acetylmuramoyl-L-alanine:D-glutamate ligase(ADP-forming), EC 6.3.2.9
   UDP-N-acetylmuramoyl-L-alanine + D-Glutamate + ATP → UDP-N-acetylmuramoyl-L-alanyl-D-glutamate + ADP + Phosphate + H+  (cytosol)
   Genes: sie:SCIM_0407

3. UDP-N-acetylmuramate:L-alanine ligase (ADP-forming), EC 6.3.2.8
   UDP-MurNAc + ATP + L-Alanine → ADP + Phosphate + H+ + UDP-N-acetylmuramoyl-L-alanine  (cytosol)
   Genes: mfv:Mfer_0336 or sie:SCIM_1224